One subsystem of 999416.50 (emmamglass/PATHGENN), a genome-scale metabolic model of Parabacteroides distasonis CL03T12C09: 7 reactions and 1 gene.
The model file names no subsystems; reactions are grouped by the subsystem or pathway that their identifiers have in BiGG, VMH, KEGG or MetaCyc, so a group may be only a fragment of its pathway.
The model names genes by KEGG entries, such as dex:HWD60_13890. These are probably homologs, not this organism's own genes.

1. Enoyl-Coa Hydratase (C8:0), EC 4.2.1.17, 4.2.1.74
   (S)-Hydroxyoctanoyl-CoA <=> H2O + (2E)-Octenoyl-CoA  (cytosol)
   Genes: dex:HWD60_13890

2. Enoyl-Coa Hydratase (C6:0), EC 4.2.1.-, 4.2.1.17, 4.2.1.74
   (S)-Hydroxyhexanoyl-CoA <=> H2O + (2E)-Hexenoyl-CoA  (cytosol)
   Genes: dex:HWD60_13890

3. Enoyl-Coa Hydratase (C14:0), EC 4.2.1.17, 4.2.1.74
   (S)-3-Hydroxytetradecanoyl-CoA <=> H2O + (2E)-Tetradecenoyl-CoA  (cytosol)
   Genes: dex:HWD60_13890

4. Enoyl-Coa Hydratase (C12:0), EC 4.2.1.17, 4.2.1.74
   (S)-3-Hydroxydodecanoyl-CoA <=> H2O + (2E)-Dodecenoyl-CoA  (cytosol)
   Genes: dex:HWD60_13890

5. Enoyl-Coa Hydratase (C10:0), EC 4.2.1.17, 4.2.1.74
   (S)-Hydroxydecanoyl-CoA <=> H2O + (2E)-Decenoyl-CoA  (cytosol)
   Genes: dex:HWD60_13890

6. (3S)-3-Hydroxyacyl-CoA hydro-lyase, EC 4.2.1.-, 4.2.1.134, 4.2.1.17
   (S)-3-Hydroxyacyl-CoA <=> trans-2-Enoyl-CoA + H2O  (cytosol)
   Genes: dex:HWD60_13890

7. Enoyl-Coa Hydratase (C16:0), EC 4.2.1.17, 4.2.1.74
   (S)-3-Hydroxyhexadecanoyl-CoA <=> H2O + (2E)-Hexadecenoyl-CoA  (cytosol)
   Genes: dex:HWD60_13890

Subsystem: Fatty acid elongation